One subsystem of Model Exported from COBRA Toolbox (emilpaulitz/PCM), a genome-scale metabolic model of an organism or community that the file does not name: 5 reactions and 1 gene.

1. 3-ureidopropanoate amidohydrolase, EC 3.5.1.6
   H2O, water + H+, proton + 3-Ureidopropionate + 0.447505 prot_standard -> beta-Alanine + CO2, carbon dioxide + Ammonia  (chloroplast)
   Note: Evidence and GPR from Uniprot or BRENDA

2. 5,6-Dihydrouracil:NADP+ oxidoreductase, EC 1.3.1.2
   NADP+ + 5,6-Dihydrouracil + 32.5326 prot_Q9LVI9 -> NADPH + H+, proton + Uracil  (chloroplast)
   Genes: At3g17810

3. 5,6-Dihydrouracil:NADP+ oxidoreductase (reversible), EC 1.3.1.2
   NADPH + H+, proton + Uracil + 8.13316 prot_Q9LVI9 -> NADP+ + 5,6-Dihydrouracil  (chloroplast)
   Genes: At3g17810

4. 5,6-dihydrouracil amidohydrolase, EC 3.5.2.2
   H2O, water + 5,6-Dihydrouracil + 0.447505 prot_standard -> 3-Ureidopropionate  (chloroplast)
   Note: Evidence and GPR from Uniprot or BRENDA

5. 5,6-dihydrouracil amidohydrolase (reversible), EC 3.5.2.2
   3-Ureidopropionate + 0.447505 prot_standard -> H2O, water + 5,6-Dihydrouracil  (chloroplast)
   Note: Evidence and GPR from Uniprot or BRENDA

Subsystem: MetaCyc:uracil degradation I (reductive)